One subsystem of BiGGr 562_46712, a genome-scale metabolic model of Escherichia coli (genome 562.46712): 12 reactions and 21 genes.
The model file names no subsystems; reactions are grouped by the subsystem or pathway that their identifiers have in BiGG, VMH, KEGG or MetaCyc, so a group may be only a fragment of its pathway.

reaction | equation | compartment | EC | gene rule | PMID
fumarate reductase | 2-demethylmenaquinol-8 + fumarate(2-) => 2-demethylmenaquinone-8 + succinate(2-) | cytosol | 1.3.99.1 | HACGFLCL_05055 and HACGFLCL_05056 and HACGFLCL_05054 and HACGFLCL_05053 | -
succinyl-CoA synthetase (ADP-forming) | ATP(4-) + coenzyme A(4-) + succinate(2-) <=> ADP(3-) + hydrogenphosphate + succinyl-CoA(5-) | cytosol | 6.2.1.5 | HACGFLCL_04029 and HACGFLCL_04030 | -
fumarase | fumarate(2-) + water <=> (S)-malate(2-) | cytosol | 4.2.1.2 | HACGFLCL_02561 or HACGFLCL_05088 or HACGFLCL_02562 | -
Malate dehydrogenase (menaquinone 8 as acceptor) | (S)-malate(2-) + menaquinone-8 => menaquinol-8 + oxaloacetate(2-) | cytosol | - | HACGFLCL_01695 | -
fumarate reductase | fumarate(2-) + menaquinol-8 => menaquinone-8 + succinate(2-) | cytosol | - | HACGFLCL_05055 and HACGFLCL_05056 and HACGFLCL_05054 and HACGFLCL_05053 | -
citrate synthase | acetyl-CoA(4-) + water + oxaloacetate(2-) => citrate(3-) + coenzyme A(4-) + hydron | cytosol | 2.3.3.1, 2.3.3.16, 2.3.3.3 | HACGFLCL_04038 | -
Citrate lyase | citrate(3-) => acetate + oxaloacetate(2-) | cytosol | 4.1.3.6 | HACGFLCL_04135 and HACGFLCL_04132 and HACGFLCL_04133 and HACGFLCL_04134 | -
2-Oxogluterate dehydrogenase | 2-oxoglutarate(2-) + coenzyme A(4-) + NAD(1-) => carbon dioxide + NADH(2-) + succinyl-CoA(5-) | cytosol | 1.2.1.52, 1.2.4.2, 1.8.1.4 | HACGFLCL_04031 and HACGFLCL_04706 and HACGFLCL_04032 | -
Malate dehydrogenase (ubiquinone 8 as acceptor) | (S)-malate(2-) + ubiquinone-8 => oxaloacetate(2-) + ubiquinol-8 | cytosol | - | HACGFLCL_01695 | -
malate oxidase | (S)-malate(2-) + dioxygen => hydrogen peroxide + oxaloacetate(2-) | cytosol | 1.1.5.4 | - | -
aconitase (half-reaction B, Isocitrate hydro-lyase) | cis-aconitate(3-) + water <=> isocitrate(3-) | cytosol | 4.2.1.3 | HACGFLCL_04704 or HACGFLCL_03033 | -
isocitrate dehydrogenase (NADP) | isocitrate(3-) + NADP(3-) <=> 2-oxoglutarate(2-) + carbon dioxide + NADPH(4-) | cytosol | 1.1.1.42 | HACGFLCL_03251 | -

Subsystem: Citric Acid Cycle